Organism: Homo sapiens

Associated metabolites
PA(18:3(9Z,12Z,15Z)/22:0); PA(18:3(9Z,12Z,15Z)/22:1(13Z)); PA(18:3(9Z,12Z,15Z)/22:2(13Z,16Z)); PA(18:3(9Z,12Z,15Z)/22:4(7Z,10Z,13Z,16Z)); PA(18:3(9Z,12Z,15Z)/22:5(4Z,7Z,10Z,13Z,16Z)); PA(18:3(9Z,12Z,15Z)/22:5(4Z,7Z,10Z,13Z,19Z)-O(16,17)); PA(18:3(9Z,12Z,15Z)/22:5(7Z,10Z,13Z,16Z,19Z)); PA(18:3(9Z,12Z,15Z)/22:6(4Z,7Z,10Z,12E,16Z,19Z)-OH(14)); PA(18:3(9Z,12Z,15Z)/22:6(4Z,7Z,10Z,13E,15E,19Z)-OH(17)); PA(18:3(9Z,12Z,15Z)/22:6(4Z,7Z,10Z,13Z,16Z,19Z)); PA(18:3(9Z,12Z,15Z)/22:6(4Z,7Z,11E,13Z,15E,19Z)-2OH(10S,17)); PA(18:3(9Z,12Z,15Z)/22:6(4Z,8Z,10Z,13Z,16Z,19Z)-OH(7)); PA(18:3(9Z,12Z,15Z)/22:6(5Z,7Z,10Z,13Z,16Z,19Z)-OH(4)); PA(18:3(9Z,12Z,15Z)/22:6(5Z,8E,10Z,13Z,15E,19Z)-2OH(7S, 17S)); PA(18:3(9Z,12Z,15Z)/24:0); PA(18:3(9Z,12Z,15Z)/24:1(15Z)); PA(18:3(9Z,12Z,15Z)/5-iso PGF2VI); PA(18:3(9Z,12Z,15Z)/6 keto-PGF1alpha); PA(18:3(9Z,12Z,15Z)/LTE4); PA(18:3(9Z,12Z,15Z)/PGD1); PA(18:3(9Z,12Z,15Z)/PGD2); PA(18:3(9Z,12Z,15Z)/PGE1); PA(18:3(9Z,12Z,15Z)/PGE2); PA(18:3(9Z,12Z,15Z)/PGF1alpha); PA(18:3(9Z,12Z,15Z)/PGF2alpha); PA(18:3(9Z,12Z,15Z)/PGJ2); PA(18:3(9Z,12Z,15Z)/TXB2); PA(18:4(6Z,9Z,12Z,15Z)/14:0); PA(18:4(6Z,9Z,12Z,15Z)/14:1(9Z)); PA(18:4(6Z,9Z,12Z,15Z)/15:0); PA(18:4(6Z,9Z,12Z,15Z)/16:0); PA(18:4(6Z,9Z,12Z,15Z)/16:1(9Z)); PA(18:4(6Z,9Z,12Z,15Z)/18:0); PA(18:4(6Z,9Z,12Z,15Z)/18:1(11Z)); PA(18:4(6Z,9Z,12Z,15Z)/18:1(12Z)-2OH(9,10)); PA(18:4(6Z,9Z,12Z,15Z)/18:1(12Z)-O(9S,10R)); PA(18:4(6Z,9Z,12Z,15Z)/18:1(9Z)); PA(18:4(6Z,9Z,12Z,15Z)/18:1(9Z)-O(12,13)); PA(18:4(6Z,9Z,12Z,15Z)/18:2(10E,12Z)+=O(9)); PA(18:4(6Z,9Z,12Z,15Z)/18:2(9Z,11E)+=O(13)); PA(18:4(6Z,9Z,12Z,15Z)/18:2(9Z,12Z)); PA(18:4(6Z,9Z,12Z,15Z)/18:3(10,12,15)-OH(9)); PA(18:4(6Z,9Z,12Z,15Z)/18:3(6Z,9Z,12Z)); PA(18:4(6Z,9Z,12Z,15Z)/18:3(9,11,15)-OH(13)); PA(18:4(6Z,9Z,12Z,15Z)/18:3(9Z,12Z,15Z)); PA(18:4(6Z,9Z,12Z,15Z)/18:4(6Z,9Z,12Z,15Z)); PA(18:4(6Z,9Z,12Z,15Z)/20:0); PA(18:4(6Z,9Z,12Z,15Z)/20:1(11Z)); PA(18:4(6Z,9Z,12Z,15Z)/20:2(11Z,14Z)); PA(18:4(6Z,9Z,12Z,15Z)/20:3(5Z,11Z,14Z)-O(8,9)); PA(18:4(6Z,9Z,12Z,15Z)/20:3(5Z,8Z,11Z)); PA(18:4(6Z,9Z,12Z,15Z)/20:3(5Z,8Z,11Z)-O(14R,15S)); PA(18:4(6Z,9Z,12Z,15Z)/20:3(5Z,8Z,14Z)-O(11S,12R)); PA(18:4(6Z,9Z,12Z,15Z)/20:3(6,8,11)-OH(5)); PA(18:4(6Z,9Z,12Z,15Z)/20:3(8Z,11Z,14Z)); PA(18:4(6Z,9Z,12Z,15Z)/20:3(8Z,11Z,14Z)-2OH(5,6)); PA(18:4(6Z,9Z,12Z,15Z)/20:3(8Z,11Z,14Z)-O(5,6)); PA(18:4(6Z,9Z,12Z,15Z)/20:4(5E,8Z,12Z,14Z)-OH(11R)); PA(18:4(6Z,9Z,12Z,15Z)/20:4(5Z,7E,11Z,14Z)-OH(9)); PA(18:4(6Z,9Z,12Z,15Z)/20:4(5Z,8Z,10E,14Z)-OH(12S)); PA(18:4(6Z,9Z,12Z,15Z)/20:4(5Z,8Z,11Z,13E)+=O(15)); PA(18:4(6Z,9Z,12Z,15Z)/20:4(5Z,8Z,11Z,13E)-OH(15S)); PA(18:4(6Z,9Z,12Z,15Z)/20:4(5Z,8Z,11Z,14Z)); PA(18:4(6Z,9Z,12Z,15Z)/20:4(5Z,8Z,11Z,14Z)-OH(16R)); PA(18:4(6Z,9Z,12Z,15Z)/20:4(5Z,8Z,11Z,14Z)-OH(17)); PA(18:4(6Z,9Z,12Z,15Z)/20:4(5Z,8Z,11Z,14Z)-OH(18R)); PA(18:4(6Z,9Z,12Z,15Z)/20:4(5Z,8Z,11Z,14Z)-OH(19S)); PA(18:4(6Z,9Z,12Z,15Z)/20:4(5Z,8Z,11Z,14Z)-OH(20)); PA(18:4(6Z,9Z,12Z,15Z)/20:4(6E,8Z,11Z,13E)-2OH(5S,15S)); PA(18:4(6Z,9Z,12Z,15Z)/20:4(6E,8Z,11Z,14Z)+=O(5)); PA(18:4(6Z,9Z,12Z,15Z)/20:4(6E,8Z,11Z,14Z)-OH(5S)); PA(18:4(6Z,9Z,12Z,15Z)/20:4(6Z,8E,10E,14Z)-2OH(5S,12R)); PA(18:4(6Z,9Z,12Z,15Z)/20:4(7E,9E,11Z,13E)-3OH(5S,6R,15S)); PA(18:4(6Z,9Z,12Z,15Z)/20:4(8Z,11Z,14Z,17Z)); PA(18:4(6Z,9Z,12Z,15Z)/20:4(8Z,11Z,14Z,17Z)-2OH(5S,6R)); PA(18:4(6Z,9Z,12Z,15Z)/20:5(5Z,8Z,10E,14Z,17Z)-OH(12)); PA(18:4(6Z,9Z,12Z,15Z)/20:5(5Z,8Z,11Z,14Z,16E)-OH(18)); PA(18:4(6Z,9Z,12Z,15Z)/20:5(5Z,8Z,11Z,14Z,16E)-OH(18R)); PA(18:4(6Z,9Z,12Z,15Z)/20:5(5Z,8Z,11Z,14Z,17Z)); PA(18:4(6Z,9Z,12Z,15Z)/20:5(6E,8Z,11Z,14Z,17Z)-OH(5)); PA(18:4(6Z,9Z,12Z,15Z)/20:5(7Z,9Z,11E,13E,17Z)-3OH(5,6,15)); PA(18:4(6Z,9Z,12Z,15Z)/22:0); PA(18:4(6Z,9Z,12Z,15Z)/22:1(13Z)); PA(18:4(6Z,9Z,12Z,15Z)/22:2(13Z,16Z)); PA(18:4(6Z,9Z,12Z,15Z)/22:4(7Z,10Z,13Z,16Z)); PA(18:4(6Z,9Z,12Z,15Z)/22:5(4Z,7Z,10Z,13Z,16Z)); PA(18:4(6Z,9Z,12Z,15Z)/22:5(4Z,7Z,10Z,13Z,19Z)-O(16,17)); PA(18:4(6Z,9Z,12Z,15Z)/22:5(7Z,10Z,13Z,16Z,19Z)); PA(18:4(6Z,9Z,12Z,15Z)/22:6(4Z,7Z,10Z,12E,16Z,19Z)-OH(14)); PA(18:4(6Z,9Z,12Z,15Z)/22:6(4Z,7Z,10Z,13E,15E,19Z)-OH(17)); PA(18:4(6Z,9Z,12Z,15Z)/22:6(4Z,7Z,10Z,13Z,16Z,19Z)); PA(18:4(6Z,9Z,12Z,15Z)/22:6(4Z,7Z,11E,13Z,15E,19Z)-2OH(10S,17)); PA(18:4(6Z,9Z,12Z,15Z)/22:6(4Z,8Z,10Z,13Z,16Z,19Z)-OH(7)); PA(18:4(6Z,9Z,12Z,15Z)/22:6(5Z,7Z,10Z,13Z,16Z,19Z)-OH(4)); PA(18:4(6Z,9Z,12Z,15Z)/22:6(5Z,8E,10Z,13Z,15E,19Z)-2OH(7S, 17S)); PA(18:4(6Z,9Z,12Z,15Z)/24:0); PA(18:4(6Z,9Z,12Z,15Z)/24:1(15Z)); PA(18:4(6Z,9Z,12Z,15Z)/5-iso PGF2VI); PA(18:4(6Z,9Z,12Z,15Z)/6 keto-PGF1alpha); PA(18:4(6Z,9Z,12Z,15Z)/LTE4); PA(18:4(6Z,9Z,12Z,15Z)/PGD1); PA(18:4(6Z,9Z,12Z,15Z)/PGD2); PA(18:4(6Z,9Z,12Z,15Z)/PGE1); PA(18:4(6Z,9Z,12Z,15Z)/PGE2); PA(18:4(6Z,9Z,12Z,15Z)/PGF1alpha); PA(18:4(6Z,9Z,12Z,15Z)/PGF2alpha); PA(18:4(6Z,9Z,12Z,15Z)/PGJ2); PA(18:4(6Z,9Z,12Z,15Z)/TXB2); PA(19:0/18:1(12Z)-2OH(9,10)); PA(19:0/18:1(12Z)-O(9S,10R)); PA(19:0/18:1(9Z)-O(12,13)); PA(19:0/18:2(10E,12Z)+=O(9)); PA(19:0/18:2(9Z,11E)+=O(13)); PA(19:0/18:3(10,12,15)-OH(9)); PA(19:0/18:3(9,11,15)-OH(13)); PA(19:0/19:0); PA(19:0/20:0); PA(19:0/20:3(5Z,11Z,14Z)-O(8,9)); PA(19:0/20:3(5Z,8Z,11Z)-O(14R,15S)); PA(19:0/20:3(5Z,8Z,14Z)-O(11S,12R)); PA(19:0/20:3(6,8,11)-OH(5)); PA(19:0/20:3(8Z,11Z,14Z)-2OH(5,6)); PA(19:0/20:3(8Z,11Z,14Z)-O(5,6)); PA(19:0/20:4(5E,8Z,12Z,14Z)-OH(11R)); PA(19:0/20:4(5Z,7E,11Z,14Z)-OH(9)); PA(19:0/20:4(5Z,8Z,10E,14Z)-OH(12S)); PA(19:0/20:4(5Z,8Z,11Z,13E)+=O(15)); PA(19:0/20:4(5Z,8Z,11Z,13E)-OH(15S)); PA(19:0/20:4(5Z,8Z,11Z,14Z)-OH(16R)); PA(19:0/20:4(5Z,8Z,11Z,14Z)-OH(17)); PA(19:0/20:4(5Z,8Z,11Z,14Z)-OH(18R)); PA(19:0/20:4(5Z,8Z,11Z,14Z)-OH(19S)); PA(19:0/20:4(5Z,8Z,11Z,14Z)-OH(20)); PA(19:0/20:4(6E,8Z,11Z,13E)-2OH(5S,15S)); PA(19:0/20:4(6E,8Z,11Z,14Z)+=O(5)); PA(19:0/20:4(6E,8Z,11Z,14Z)-OH(5S)); PA(19:0/20:4(6Z,8E,10E,14Z)-2OH(5S,12R)); PA(19:0/20:4(7E,9E,11Z,13E)-3OH(5S,6R,15S)); PA(19:0/20:4(8Z,11Z,14Z,17Z)-2OH(5S,6R)); PA(19:0/20:5(5Z,8Z,10E,14Z,17Z)-OH(12)); PA(19:0/20:5(5Z,8Z,11Z,14Z,16E)-OH(18)); PA(19:0/20:5(5Z,8Z,11Z,14Z,16E)-OH(18R)); PA(19:0/20:5(6E,8Z,11Z,14Z,17Z)-OH(5)); PA(19:0/20:5(7Z,9Z,11E,13E,17Z)-3OH(5,6,15)); PA(19:0/21:0); PA(19:0/22:0); PA(19:0/22:5(4Z,7Z,10Z,13Z,19Z)-O(16,17)); PA(19:0/22:6(4Z,7Z,10Z,12E,16Z,19Z)-OH(14)); PA(19:0/22:6(4Z,7Z,10Z,13E,15E,19Z)-OH(17)); PA(19:0/22:6(4Z,7Z,11E,13Z,15E,19Z)-2OH(10S,17)); PA(19:0/22:6(4Z,8Z,10Z,13Z,16Z,19Z)-OH(7)); PA(19:0/22:6(5Z,7Z,10Z,13Z,16Z,19Z)-OH(4)); PA(19:0/22:6(5Z,8E,10Z,13Z,15E,19Z)-2OH(7S, 17S)); PA(19:0/5-iso PGF2VI); PA(19:0/6 keto-PGF1alpha); PA(19:0/a-21:0); PA(19:0/a-25:0); PA(19:0/i-20:0); PA(19:0/i-21:0); PA(19:0/i-22:0); PA(19:0/i-24:0); PA(19:0/LTE4); PA(19:0/PGD1); PA(19:0/PGD2); PA(19:0/PGE1); PA(19:0/PGE2); PA(19:0/PGF1alpha); PA(19:0/PGF2alpha); PA(19:0/PGJ2); PA(19:0/TXB2); PA(19:2(10Z,13Z)/18:1(12Z)-2OH(9,10)); PA(19:2(10Z,13Z)/18:1(12Z)-O(9S,10R)); PA(19:2(10Z,13Z)/18:1(9Z)-O(12,13)); PA(19:2(10Z,13Z)/18:2(10E,12Z)+=O(9)); PA(19:2(10Z,13Z)/18:2(9Z,11E)+=O(13)); PA(19:2(10Z,13Z)/18:3(10,12,15)-OH(9)); PA(19:2(10Z,13Z)/18:3(9,11,15)-OH(13)); PA(19:2(10Z,13Z)/20:3(5Z,11Z,14Z)-O(8,9)); PA(19:2(10Z,13Z)/20:3(5Z,8Z,11Z)-O(14R,15S)); PA(19:2(10Z,13Z)/20:3(5Z,8Z,14Z)-O(11S,12R)); PA(19:2(10Z,13Z)/20:3(6,8,11)-OH(5)); PA(19:2(10Z,13Z)/20:3(8Z,11Z,14Z)-2OH(5,6)); PA(19:2(10Z,13Z)/20:3(8Z,11Z,14Z)-O(5,6)); PA(19:2(10Z,13Z)/20:4(5E,8Z,12Z,14Z)-OH(11R)); PA(19:2(10Z,13Z)/20:4(5Z,7E,11Z,14Z)-OH(9)); PA(19:2(10Z,13Z)/20:4(5Z,8Z,10E,14Z)-OH(12S)); PA(19:2(10Z,13Z)/20:4(5Z,8Z,11Z,13E)+=O(15)); PA(19:2(10Z,13Z)/20:4(5Z,8Z,11Z,13E)-OH(15S)); PA(19:2(10Z,13Z)/20:4(5Z,8Z,11Z,14Z)-OH(16R)); PA(19:2(10Z,13Z)/20:4(5Z,8Z,11Z,14Z)-OH(17)); PA(19:2(10Z,13Z)/20:4(5Z,8Z,11Z,14Z)-OH(18R)); PA(19:2(10Z,13Z)/20:4(5Z,8Z,11Z,14Z)-OH(19S)); PA(19:2(10Z,13Z)/20:4(5Z,8Z,11Z,14Z)-OH(20)); PA(19:2(10Z,13Z)/20:4(6E,8Z,11Z,13E)-2OH(5S,15S)); PA(19:2(10Z,13Z)/20:4(6E,8Z,11Z,14Z)+=O(5)); PA(19:2(10Z,13Z)/20:4(6E,8Z,11Z,14Z)-OH(5S)); PA(19:2(10Z,13Z)/20:4(6Z,8E,10E,14Z)-2OH(5S,12R)); PA(19:2(10Z,13Z)/20:4(7E,9E,11Z,13E)-3OH(5S,6R,15S)); PA(19:2(10Z,13Z)/20:4(8Z,11Z,14Z,17Z)-2OH(5S,6R)); PA(19:2(10Z,13Z)/20:5(5Z,8Z,10E,14Z,17Z)-OH(12)); PA(19:2(10Z,13Z)/20:5(5Z,8Z,11Z,14Z,16E)-OH(18)); PA(19:2(10Z,13Z)/20:5(5Z,8Z,11Z,14Z,16E)-OH(18R)); PA(19:2(10Z,13Z)/20:5(6E,8Z,11Z,14Z,17Z)-OH(5)); PA(19:2(10Z,13Z)/20:5(7Z,9Z,11E,13E,17Z)-3OH(5,6,15)); PA(19:2(10Z,13Z)/22:5(4Z,7Z,10Z,13Z,19Z)-O(16,17)); PA(19:2(10Z,13Z)/22:6(4Z,7Z,10Z,12E,16Z,19Z)-OH(14)); PA(19:2(10Z,13Z)/22:6(4Z,7Z,10Z,13E,15E,19Z)-OH(17)); PA(19:2(10Z,13Z)/22:6(4Z,7Z,11E,13Z,15E,19Z)-2OH(10S,17)); PA(19:2(10Z,13Z)/22:6(4Z,8Z,10Z,13Z,16Z,19Z)-OH(7)); PA(19:2(10Z,13Z)/22:6(5Z,7Z,10Z,13Z,16Z,19Z)-OH(4)); PA(19:2(10Z,13Z)/22:6(5Z,8E,10Z,13Z,15E,19Z)-2OH(7S, 17S)); PA(19:2(10Z,13Z)/5-iso PGF2VI); PA(19:2(10Z,13Z)/6 keto-PGF1alpha); PA(19:2(10Z,13Z)/LTE4); PA(19:2(10Z,13Z)/PGD1); PA(19:2(10Z,13Z)/PGD2); PA(19:2(10Z,13Z)/PGE1); PA(19:2(10Z,13Z)/PGE2); PA(19:2(10Z,13Z)/PGF1alpha); PA(19:2(10Z,13Z)/PGF2alpha); PA(19:2(10Z,13Z)/PGJ2); PA(19:2(10Z,13Z)/TXB2); PA(20:0/10:0); PA(20:0/12:0); PA(20:0/13:0); PA(20:0/14:0); PA(20:0/14:1(9Z)); PA(20:0/15:0); PA(20:0/16:0); PA(20:0/16:1(9Z)); PA(20:0/17:0); PA(20:0/18:0); PA(20:0/18:1(11Z)); PA(20:0/18:1(12Z)-2OH(9,10)); PA(20:0/18:1(12Z)-O(9S,10R)); PA(20:0/18:1(9Z)); PA(20:0/18:1(9Z)-O(12,13)); PA(20:0/18:2(10E,12Z)+=O(9)); PA(20:0/18:2(9Z,11E)+=O(13)); PA(20:0/18:2(9Z,12Z)); PA(20:0/18:3(10,12,15)-OH(9)); PA(20:0/18:3(6Z,9Z,12Z)); PA(20:0/18:3(9,11,15)-OH(13)); PA(20:0/18:3(9Z,12Z,15Z)); PA(20:0/18:4(6Z,9Z,12Z,15Z)); PA(20:0/19:0); PA(20:0/20:0); PA(20:0/20:1(11Z)); PA(20:0/20:2(11Z,14Z)); PA(20:0/20:3(5Z,11Z,14Z)-O(8,9)); PA(20:0/20:3(5Z,8Z,11Z)); PA(20:0/20:3(5Z,8Z,11Z)-O(14R,15S)); PA(20:0/20:3(5Z,8Z,14Z)-O(11S,12R)); PA(20:0/20:3(6,8,11)-OH(5)); PA(20:0/20:3(8Z,11Z,14Z)); PA(20:0/20:3(8Z,11Z,14Z)-2OH(5,6)); PA(20:0/20:3(8Z,11Z,14Z)-O(5,6)); PA(20:0/20:4(5E,8Z,12Z,14Z)-OH(11R)); PA(20:0/20:4(5Z,7E,11Z,14Z)-OH(9)); PA(20:0/20:4(5Z,8Z,10E,14Z)-OH(12S)); PA(20:0/20:4(5Z,8Z,11Z,13E)+=O(15)); PA(20:0/20:4(5Z,8Z,11Z,13E)-OH(15S)); PA(20:0/20:4(5Z,8Z,11Z,14Z)); PA(20:0/20:4(5Z,8Z,11Z,14Z)-OH(16R)); PA(20:0/20:4(5Z,8Z,11Z,14Z)-OH(17)); PA(20:0/20:4(5Z,8Z,11Z,14Z)-OH(18R)); PA(20:0/20:4(5Z,8Z,11Z,14Z)-OH(19S)); PA(20:0/20:4(5Z,8Z,11Z,14Z)-OH(20)); PA(20:0/20:4(6E,8Z,11Z,13E)-2OH(5S,15S)); PA(20:0/20:4(6E,8Z,11Z,14Z)+=O(5)); PA(20:0/20:4(6E,8Z,11Z,14Z)-OH(5S)); PA(20:0/20:4(6Z,8E,10E,14Z)-2OH(5S,12R)); PA(20:0/20:4(7E,9E,11Z,13E)-3OH(5S,6R,15S)); PA(20:0/20:4(8Z,11Z,14Z,17Z)); PA(20:0/20:4(8Z,11Z,14Z,17Z)-2OH(5S,6R)); PA(20:0/20:5(5Z,8Z,10E,14Z,17Z)-OH(12)); PA(20:0/20:5(5Z,8Z,11Z,14Z,16E)-OH(18)); PA(20:0/20:5(5Z,8Z,11Z,14Z,16E)-OH(18R)); PA(20:0/20:5(5Z,8Z,11Z,14Z,17Z)); PA(20:0/20:5(6E,8Z,11Z,14Z,17Z)-OH(5)); PA(20:0/20:5(7Z,9Z,11E,13E,17Z)-3OH(5,6,15)); PA(20:0/21:0); PA(20:0/22:0); PA(20:0/22:1(13Z)); PA(20:0/22:2(13Z,16Z)); PA(20:0/22:4(7Z,10Z,13Z,16Z)); PA(20:0/22:5(4Z,7Z,10Z,13Z,16Z)); PA(20:0/22:5(4Z,7Z,10Z,13Z,19Z)-O(16,17)); PA(20:0/22:5(7Z,10Z,13Z,16Z,19Z)); PA(20:0/22:6(4Z,7Z,10Z,12E,16Z,19Z)-OH(14)); PA(20:0/22:6(4Z,7Z,10Z,13E,15E,19Z)-OH(17)); PA(20:0/22:6(4Z,7Z,10Z,13Z,16Z,19Z)); PA(20:0/22:6(4Z,7Z,11E,13Z,15E,19Z)-2OH(10S,17)); PA(20:0/22:6(4Z,8Z,10Z,13Z,16Z,19Z)-OH(7)); PA(20:0/22:6(5Z,7Z,10Z,13Z,16Z,19Z)-OH(4)); PA(20:0/22:6(5Z,8E,10Z,13Z,15E,19Z)-2OH(7S, 17S)); PA(20:0/24:0); PA(20:0/24:1(15Z)); PA(20:0/5-iso PGF2VI); PA(20:0/6 keto-PGF1alpha); PA(20:0/8:0); PA(20:0/a-13:0); PA(20:0/a-15:0); PA(20:0/a-17:0); PA(20:0/a-21:0); PA(20:0/a-25:0); PA(20:0/i-12:0); PA(20:0/i-13:0); PA(20:0/i-14:0); PA(20:0/i-15:0); PA(20:0/i-16:0); PA(20:0/i-17:0); PA(20:0/i-18:0); PA(20:0/i-19:0); PA(20:0/i-20:0); PA(20:0/i-21:0); PA(20:0/i-22:0); PA(20:0/i-24:0); PA(20:0/LTE4); PA(20:0/PGD1); PA(20:0/PGD2); PA(20:0/PGE1); PA(20:0/PGE2); PA(20:0/PGF1alpha); PA(20:0/PGF2alpha); PA(20:0/PGJ2); PA(20:0/TXB2); PA(20:1(11Z)/14:0); PA(20:1(11Z)/14:1(9Z)); PA(20:1(11Z)/15:0); PA(20:1(11Z)/16:0); PA(20:1(11Z)/16:1(9Z)); PA(20:1(11Z)/18:0); PA(20:1(11Z)/18:1(11Z)); PA(20:1(11Z)/18:1(12Z)-2OH(9,10)); PA(20:1(11Z)/18:1(12Z)-O(9S,10R)); PA(20:1(11Z)/18:1(9Z)); PA(20:1(11Z)/18:1(9Z)-O(12,13)); PA(20:1(11Z)/18:2(10E,12Z)+=O(9)); PA(20:1(11Z)/18:2(9Z,11E)+=O(13)); PA(20:1(11Z)/18:2(9Z,12Z)); PA(20:1(11Z)/18:3(10,12,15)-OH(9)); PA(20:1(11Z)/18:3(6Z,9Z,12Z)); PA(20:1(11Z)/18:3(9,11,15)-OH(13)); PA(20:1(11Z)/18:3(9Z,12Z,15Z)); PA(20:1(11Z)/18:4(6Z,9Z,12Z,15Z)); PA(20:1(11Z)/20:0); PA(20:1(11Z)/20:1(11Z)); PA(20:1(11Z)/20:2(11Z,14Z)); PA(20:1(11Z)/20:3(5Z,11Z,14Z)-O(8,9)); PA(20:1(11Z)/20:3(5Z,8Z,11Z)); PA(20:1(11Z)/20:3(5Z,8Z,11Z)-O(14R,15S)); PA(20:1(11Z)/20:3(5Z,8Z,14Z)-O(11S,12R)); PA(20:1(11Z)/20:3(6,8,11)-OH(5)); PA(20:1(11Z)/20:3(8Z,11Z,14Z)); PA(20:1(11Z)/20:3(8Z,11Z,14Z)-2OH(5,6)); PA(20:1(11Z)/20:3(8Z,11Z,14Z)-O(5,6)); PA(20:1(11Z)/20:4(5E,8Z,12Z,14Z)-OH(11R)); PA(20:1(11Z)/20:4(5Z,7E,11Z,14Z)-OH(9)); PA(20:1(11Z)/20:4(5Z,8Z,10E,14Z)-OH(12S)); PA(20:1(11Z)/20:4(5Z,8Z,11Z,13E)+=O(15)); PA(20:1(11Z)/20:4(5Z,8Z,11Z,13E)-OH(15S)); PA(20:1(11Z)/20:4(5Z,8Z,11Z,14Z)); PA(20:1(11Z)/20:4(5Z,8Z,11Z,14Z)-OH(16R)); PA(20:1(11Z)/20:4(5Z,8Z,11Z,14Z)-OH(17)); PA(20:1(11Z)/20:4(5Z,8Z,11Z,14Z)-OH(18R)); PA(20:1(11Z)/20:4(5Z,8Z,11Z,14Z)-OH(19S)); PA(20:1(11Z)/20:4(5Z,8Z,11Z,14Z)-OH(20)); PA(20:1(11Z)/20:4(6E,8Z,11Z,13E)-2OH(5S,15S)); PA(20:1(11Z)/20:4(6E,8Z,11Z,14Z)+=O(5)); PA(20:1(11Z)/20:4(6E,8Z,11Z,14Z)-OH(5S)); PA(20:1(11Z)/20:4(6Z,8E,10E,14Z)-2OH(5S,12R)); PA(20:1(11Z)/20:4(7E,9E,11Z,13E)-3OH(5S,6R,15S)); PA(20:1(11Z)/20:4(8Z,11Z,14Z,17Z)); PA(20:1(11Z)/20:4(8Z,11Z,14Z,17Z)-2OH(5S,6R)); PA(20:1(11Z)/20:5(5Z,8Z,10E,14Z,17Z)-OH(12)); PA(20:1(11Z)/20:5(5Z,8Z,11Z,14Z,16E)-OH(18)); PA(20:1(11Z)/20:5(5Z,8Z,11Z,14Z,16E)-OH(18R)); PA(20:1(11Z)/20:5(5Z,8Z,11Z,14Z,17Z)); PA(20:1(11Z)/20:5(6E,8Z,11Z,14Z,17Z)-OH(5)); PA(20:1(11Z)/20:5(7Z,9Z,11E,13E,17Z)-3OH(5,6,15)); PA(20:1(11Z)/22:0); PA(20:1(11Z)/22:1(13Z)); PA(20:1(11Z)/22:2(13Z,16Z)); PA(20:1(11Z)/22:4(7Z,10Z,13Z,16Z)); PA(20:1(11Z)/22:5(4Z,7Z,10Z,13Z,16Z)); PA(20:1(11Z)/22:5(4Z,7Z,10Z,13Z,19Z)-O(16,17)); PA(20:1(11Z)/22:5(7Z,10Z,13Z,16Z,19Z)); PA(20:1(11Z)/22:6(4Z,7Z,10Z,12E,16Z,19Z)-OH(14)); PA(20:1(11Z)/22:6(4Z,7Z,10Z,13E,15E,19Z)-OH(17)); PA(20:1(11Z)/22:6(4Z,7Z,10Z,13Z,16Z,19Z)); PA(20:1(11Z)/22:6(4Z,7Z,11E,13Z,15E,19Z)-2OH(10S,17)); PA(20:1(11Z)/22:6(4Z,8Z,10Z,13Z,16Z,19Z)-OH(7)); PA(20:1(11Z)/22:6(5Z,7Z,10Z,13Z,16Z,19Z)-OH(4)); PA(20:1(11Z)/22:6(5Z,8E,10Z,13Z,15E,19Z)-2OH(7S, 17S)); PA(20:1(11Z)/24:0); PA(20:1(11Z)/24:1(15Z)); PA(20:1(11Z)/5-iso PGF2VI); PA(20:1(11Z)/6 keto-PGF1alpha); PA(20:1(11Z)/LTE4); PA(20:1(11Z)/PGD1); PA(20:1(11Z)/PGD2); PA(20:1(11Z)/PGE1); PA(20:1(11Z)/PGE2); PA(20:1(11Z)/PGF1alpha); PA(20:1(11Z)/PGF2alpha); PA(20:1(11Z)/PGJ2); PA(20:1(11Z)/TXB2); PA(20:2(11Z,14Z)/14:0); PA(20:2(11Z,14Z)/14:1(9Z)); PA(20:2(11Z,14Z)/15:0); PA(20:2(11Z,14Z)/16:0); PA(20:2(11Z,14Z)/16:1(9Z)); PA(20:2(11Z,14Z)/18:0); PA(20:2(11Z,14Z)/18:1(11Z)); PA(20:2(11Z,14Z)/18:1(12Z)-2OH(9,10)); PA(20:2(11Z,14Z)/18:1(12Z)-O(9S,10R)); PA(20:2(11Z,14Z)/18:1(9Z)); PA(20:2(11Z,14Z)/18:1(9Z)-O(12,13)); PA(20:2(11Z,14Z)/18:2(10E,12Z)+=O(9)); PA(20:2(11Z,14Z)/18:2(9Z,11E)+=O(13)); PA(20:2(11Z,14Z)/18:2(9Z,12Z)); PA(20:2(11Z,14Z)/18:3(10,12,15)-OH(9)); PA(20:2(11Z,14Z)/18:3(6Z,9Z,12Z)); PA(20:2(11Z,14Z)/18:3(9,11,15)-OH(13)); PA(20:2(11Z,14Z)/18:3(9Z,12Z,15Z)); PA(20:2(11Z,14Z)/18:4(6Z,9Z,12Z,15Z)); PA(20:2(11Z,14Z)/20:0); PA(20:2(11Z,14Z)/20:1(11Z)); PA(20:2(11Z,14Z)/20:2(11Z,14Z)); PA(20:2(11Z,14Z)/20:3(5Z,11Z,14Z)-O(8,9)); PA(20:2(11Z,14Z)/20:3(5Z,8Z,11Z)); PA(20:2(11Z,14Z)/20:3(5Z,8Z,11Z)-O(14R,15S)); PA(20:2(11Z,14Z)/20:3(5Z,8Z,14Z)-O(11S,12R)); PA(20:2(11Z,14Z)/20:3(6,8,11)-OH(5)); PA(20:2(11Z,14Z)/20:3(8Z,11Z,14Z)); PA(20:2(11Z,14Z)/20:3(8Z,11Z,14Z)-2OH(5,6)); PA(20:2(11Z,14Z)/20:3(8Z,11Z,14Z)-O(5,6)); PA(20:2(11Z,14Z)/20:4(5E,8Z,12Z,14Z)-OH(11R)); PA(20:2(11Z,14Z)/20:4(5Z,7E,11Z,14Z)-OH(9)); PA(20:2(11Z,14Z)/20:4(5Z,8Z,10E,14Z)-OH(12S)); PA(20:2(11Z,14Z)/20:4(5Z,8Z,11Z,13E)+=O(15)); PA(20:2(11Z,14Z)/20:4(5Z,8Z,11Z,13E)-OH(15S)); PA(20:2(11Z,14Z)/20:4(5Z,8Z,11Z,14Z)); PA(20:2(11Z,14Z)/20:4(5Z,8Z,11Z,14Z)-OH(16R)); PA(20:2(11Z,14Z)/20:4(5Z,8Z,11Z,14Z)-OH(17)); PA(20:2(11Z,14Z)/20:4(5Z,8Z,11Z,14Z)-OH(18R)); PA(20:2(11Z,14Z)/20:4(5Z,8Z,11Z,14Z)-OH(19S)); PA(20:2(11Z,14Z)/20:4(5Z,8Z,11Z,14Z)-OH(20)); PA(20:2(11Z,14Z)/20:4(6E,8Z,11Z,13E)-2OH(5S,15S)); PA(20:2(11Z,14Z)/20:4(6E,8Z,11Z,14Z)+=O(5)); PA(20:2(11Z,14Z)/20:4(6E,8Z,11Z,14Z)-OH(5S)); PA(20:2(11Z,14Z)/20:4(6Z,8E,10E,14Z)-2OH(5S,12R)); PA(20:2(11Z,14Z)/20:4(7E,9E,11Z,13E)-3OH(5S,6R,15S)); PA(20:2(11Z,14Z)/20:4(8Z,11Z,14Z,17Z)); PA(20:2(11Z,14Z)/20:4(8Z,11Z,14Z,17Z)-2OH(5S,6R)); PA(20:2(11Z,14Z)/20:5(5Z,8Z,10E,14Z,17Z)-OH(12)); PA(20:2(11Z,14Z)/20:5(5Z,8Z,11Z,14Z,16E)-OH(18)); PA(20:2(11Z,14Z)/20:5(5Z,8Z,11Z,14Z,16E)-OH(18R)); PA(20:2(11Z,14Z)/20:5(5Z,8Z,11Z,14Z,17Z)); PA(20:2(11Z,14Z)/20:5(6E,8Z,11Z,14Z,17Z)-OH(5)); PA(20:2(11Z,14Z)/20:5(7Z,9Z,11E,13E,17Z)-3OH(5,6,15)); PA(20:2(11Z,14Z)/22:0); PA(20:2(11Z,14Z)/22:1(13Z)); PA(20:2(11Z,14Z)/22:2(13Z,16Z)); PA(20:2(11Z,14Z)/22:4(7Z,10Z,13Z,16Z)); PA(20:2(11Z,14Z)/22:5(4Z,7Z,10Z,13Z,16Z)); PA(20:2(11Z,14Z)/22:5(4Z,7Z,10Z,13Z,19Z)-O(16,17)); PA(20:2(11Z,14Z)/22:5(7Z,10Z,13Z,16Z,19Z)); PA(20:2(11Z,14Z)/22:6(4Z,7Z,10Z,12E,16Z,19Z)-OH(14)); PA(20:2(11Z,14Z)/22:6(4Z,7Z,10Z,13E,15E,19Z)-OH(17)); PA(20:2(11Z,14Z)/22:6(4Z,7Z,10Z,13Z,16Z,19Z)); PA(20:2(11Z,14Z)/22:6(4Z,7Z,11E,13Z,15E,19Z)-2OH(10S,17)); PA(20:2(11Z,14Z)/22:6(4Z,8Z,10Z,13Z,16Z,19Z)-OH(7)); PA(20:2(11Z,14Z)/22:6(5Z,7Z,10Z,13Z,16Z,19Z)-OH(4)); PA(20:2(11Z,14Z)/22:6(5Z,8E,10Z,13Z,15E,19Z)-2OH(7S, 17S)); PA(20:2(11Z,14Z)/24:0); PA(20:2(11Z,14Z)/24:1(15Z)); PA(20:2(11Z,14Z)/5-iso PGF2VI); PA(20:2(11Z,14Z)/6 keto-PGF1alpha); PA(20:2(11Z,14Z)/LTE4); PA(20:2(11Z,14Z)/PGD1); PA(20:2(11Z,14Z)/PGD2); PA(20:2(11Z,14Z)/PGE1); PA(20:2(11Z,14Z)/PGE2); PA(20:2(11Z,14Z)/PGF1alpha); PA(20:2(11Z,14Z)/PGF2alpha); PA(20:2(11Z,14Z)/PGJ2); PA(20:2(11Z,14Z)/TXB2); PA(20:3(5Z,11Z,14Z)-O(8,9)/10:0); PA(20:3(5Z,11Z,14Z)-O(8,9)/12:0); PA(20:3(5Z,11Z,14Z)-O(8,9)/13:0); PA(20:3(5Z,11Z,14Z)-O(8,9)/14:0); PA(20:3(5Z,11Z,14Z)-O(8,9)/14:1(9Z)); PA(20:3(5Z,11Z,14Z)-O(8,9)/15:0); PA(20:3(5Z,11Z,14Z)-O(8,9)/16:0); PA(20:3(5Z,11Z,14Z)-O(8,9)/16:1(9Z)); PA(20:3(5Z,11Z,14Z)-O(8,9)/17:0); PA(20:3(5Z,11Z,14Z)-O(8,9)/18:0); PA(20:3(5Z,11Z,14Z)-O(8,9)/18:1(11Z)); PA(20:3(5Z,11Z,14Z)-O(8,9)/18:1(9Z)); PA(20:3(5Z,11Z,14Z)-O(8,9)/18:2(9Z,11Z)); PA(20:3(5Z,11Z,14Z)-O(8,9)/18:2(9Z,12Z)); PA(20:3(5Z,11Z,14Z)-O(8,9)/18:3(6Z,9Z,12Z)); PA(20:3(5Z,11Z,14Z)-O(8,9)/18:3(9Z,12Z,15Z)); PA(20:3(5Z,11Z,14Z)-O(8,9)/18:4(6Z,9Z,12Z,15Z)); PA(20:3(5Z,11Z,14Z)-O(8,9)/19:0); PA(20:3(5Z,11Z,14Z)-O(8,9)/19:2(10Z,13Z)); PA(20:3(5Z,11Z,14Z)-O(8,9)/20:0); PA(20:3(5Z,11Z,14Z)-O(8,9)/20:1(11Z)); PA(20:3(5Z,11Z,14Z)-O(8,9)/20:2(11Z,14Z)); PA(20:3(5Z,11Z,14Z)-O(8,9)/20:3(5Z,8Z,11Z)); PA(20:3(5Z,11Z,14Z)-O(8,9)/20:3(8Z,11Z,14Z)); PA(20:3(5Z,11Z,14Z)-O(8,9)/20:4(5Z,8Z,11Z,14Z)); PA(20:3(5Z,11Z,14Z)-O(8,9)/20:4(8Z,11Z,14Z,17Z)); PA(20:3(5Z,11Z,14Z)-O(8,9)/20:5(5Z,8Z,11Z,14Z,17Z)); PA(20:3(5Z,11Z,14Z)-O(8,9)/21:0); PA(20:3(5Z,11Z,14Z)-O(8,9)/22:0); PA(20:3(5Z,11Z,14Z)-O(8,9)/22:1(13Z)); PA(20:3(5Z,11Z,14Z)-O(8,9)/22:2(13Z,16Z)); PA(20:3(5Z,11Z,14Z)-O(8,9)/22:4(7Z,10Z,13Z,16Z)); PA(20:3(5Z,11Z,14Z)-O(8,9)/22:5(4Z,7Z,10Z,13Z,16Z)); PA(20:3(5Z,11Z,14Z)-O(8,9)/22:5(7Z,10Z,13Z,16Z,19Z)); PA(20:3(5Z,11Z,14Z)-O(8,9)/22:6(4Z,7Z,10Z,13Z,16Z,19Z)); PA(20:3(5Z,11Z,14Z)-O(8,9)/24:0); PA(20:3(5Z,11Z,14Z)-O(8,9)/24:1(15Z)); PA(20:3(5Z,11Z,14Z)-O(8,9)/2:0); PA(20:3(5Z,11Z,14Z)-O(8,9)/8:0); PA(20:3(5Z,11Z,14Z)-O(8,9)/a-13:0); PA(20:3(5Z,11Z,14Z)-O(8,9)/a-15:0); PA(20:3(5Z,11Z,14Z)-O(8,9)/a-17:0); PA(20:3(5Z,11Z,14Z)-O(8,9)/a-21:0); PA(20:3(5Z,11Z,14Z)-O(8,9)/a-25:0); PA(20:3(5Z,11Z,14Z)-O(8,9)/i-12:0); PA(20:3(5Z,11Z,14Z)-O(8,9)/i-13:0); PA(20:3(5Z,11Z,14Z)-O(8,9)/i-14:0); PA(20:3(5Z,11Z,14Z)-O(8,9)/i-15:0); PA(20:3(5Z,11Z,14Z)-O(8,9)/i-16:0); PA(20:3(5Z,11Z,14Z)-O(8,9)/i-17:0); PA(20:3(5Z,11Z,14Z)-O(8,9)/i-18:0); PA(20:3(5Z,11Z,14Z)-O(8,9)/i-19:0); PA(20:3(5Z,11Z,14Z)-O(8,9)/i-20:0); PA(20:3(5Z,11Z,14Z)-O(8,9)/i-21:0); PA(20:3(5Z,11Z,14Z)-O(8,9)/i-22:0); PA(20:3(5Z,11Z,14Z)-O(8,9)/i-24:0); PA(20:3(5Z,11Z,14Z)-O(8,9)/P-16:0); PA(20:3(5Z,8Z,11Z)-O(14R,15S)/10:0); PA(20:3(5Z,8Z,11Z)-O(14R,15S)/12:0); PA(20:3(5Z,8Z,11Z)-O(14R,15S)/13:0); PA(20:3(5Z,8Z,11Z)-O(14R,15S)/14:0); PA(20:3(5Z,8Z,11Z)-O(14R,15S)/14:1(9Z)); PA(20:3(5Z,8Z,11Z)-O(14R,15S)/15:0); PA(20:3(5Z,8Z,11Z)-O(14R,15S)/16:0); PA(20:3(5Z,8Z,11Z)-O(14R,15S)/16:1(9Z)); PA(20:3(5Z,8Z,11Z)-O(14R,15S)/17:0); PA(20:3(5Z,8Z,11Z)-O(14R,15S)/18:0); PA(20:3(5Z,8Z,11Z)-O(14R,15S)/18:1(11Z)); PA(20:3(5Z,8Z,11Z)-O(14R,15S)/18:1(9Z)); PA(20:3(5Z,8Z,11Z)-O(14R,15S)/18:2(9Z,11Z)); PA(20:3(5Z,8Z,11Z)-O(14R,15S)/18:2(9Z,12Z)); PA(20:3(5Z,8Z,11Z)-O(14R,15S)/18:3(6Z,9Z,12Z)); PA(20:3(5Z,8Z,11Z)-O(14R,15S)/18:3(9Z,12Z,15Z)); PA(20:3(5Z,8Z,11Z)-O(14R,15S)/18:4(6Z,9Z,12Z,15Z)); PA(20:3(5Z,8Z,11Z)-O(14R,15S)/19:0); PA(20:3(5Z,8Z,11Z)-O(14R,15S)/19:2(10Z,13Z)); PA(20:3(5Z,8Z,11Z)-O(14R,15S)/20:0); PA(20:3(5Z,8Z,11Z)-O(14R,15S)/20:1(11Z)); PA(20:3(5Z,8Z,11Z)-O(14R,15S)/20:2(11Z,14Z)); PA(20:3(5Z,8Z,11Z)-O(14R,15S)/20:3(5Z,8Z,11Z)); PA(20:3(5Z,8Z,11Z)-O(14R,15S)/20:3(8Z,11Z,14Z)); PA(20:3(5Z,8Z,11Z)-O(14R,15S)/20:4(5Z,8Z,11Z,14Z)); PA(20:3(5Z,8Z,11Z)-O(14R,15S)/20:4(8Z,11Z,14Z,17Z)); PA(20:3(5Z,8Z,11Z)-O(14R,15S)/20:5(5Z,8Z,11Z,14Z,17Z)); PA(20:3(5Z,8Z,11Z)-O(14R,15S)/21:0); PA(20:3(5Z,8Z,11Z)-O(14R,15S)/22:0); PA(20:3(5Z,8Z,11Z)-O(14R,15S)/22:1(13Z)); PA(20:3(5Z,8Z,11Z)-O(14R,15S)/22:2(13Z,16Z)); PA(20:3(5Z,8Z,11Z)-O(14R,15S)/22:4(7Z,10Z,13Z,16Z)); PA(20:3(5Z,8Z,11Z)-O(14R,15S)/22:5(4Z,7Z,10Z,13Z,16Z)); PA(20:3(5Z,8Z,11Z)-O(14R,15S)/22:5(7Z,10Z,13Z,16Z,19Z)); PA(20:3(5Z,8Z,11Z)-O(14R,15S)/22:6(4Z,7Z,10Z,13Z,16Z,19Z)); PA(20:3(5Z,8Z,11Z)-O(14R,15S)/24:0); PA(20:3(5Z,8Z,11Z)-O(14R,15S)/24:1(15Z)); PA(20:3(5Z,8Z,11Z)-O(14R,15S)/2:0); PA(20:3(5Z,8Z,11Z)-O(14R,15S)/8:0); PA(20:3(5Z,8Z,11Z)-O(14R,15S)/a-13:0); PA(20:3(5Z,8Z,11Z)-O(14R,15S)/a-15:0); PA(20:3(5Z,8Z,11Z)-O(14R,15S)/a-17:0); PA(20:3(5Z,8Z,11Z)-O(14R,15S)/a-21:0); PA(20:3(5Z,8Z,11Z)-O(14R,15S)/a-25:0); PA(20:3(5Z,8Z,11Z)-O(14R,15S)/i-12:0); PA(20:3(5Z,8Z,11Z)-O(14R,15S)/i-13:0); PA(20:3(5Z,8Z,11Z)-O(14R,15S)/i-14:0); PA(20:3(5Z,8Z,11Z)-O(14R,15S)/i-15:0); PA(20:3(5Z,8Z,11Z)-O(14R,15S)/i-16:0); PA(20:3(5Z,8Z,11Z)-O(14R,15S)/i-17:0); PA(20:3(5Z,8Z,11Z)-O(14R,15S)/i-18:0); PA(20:3(5Z,8Z,11Z)-O(14R,15S)/i-19:0); PA(20:3(5Z,8Z,11Z)-O(14R,15S)/i-20:0); PA(20:3(5Z,8Z,11Z)-O(14R,15S)/i-21:0)

Protein: 1-phosphatidylinositol 4,5-bisphosphate phosphodiesterase delta-3 (gene PLCD3, UniProt Q8N3E9, HMDBP04457, locus 17q21.31); also called PLC-delta-3, Phosphoinositide phospholipase C-delta-3, Phospholipase C-delta-3 (part 15 of 23)